Cardiolipin Biosynthesis CL(10:0(3-OH)/14:0/10:0(3-OH)/14:0) (SMP0675011)

Organism: Pseudomonas aeruginosa (strain LESB58)
Category: Metabolite Pathway / Metabolic
Propagated by homology from SMP0631279

Summary:
Phospholipids are membrane components in E. coli. The major phospholipids of E. coli are phosphatidylethanolamine, phosphatidylglycerol, and cardiolipin. All phospholipids contain sn-glycerol-3-phosphate esterified with fatty acids at the sn-1 and sn-2 positions. The reaction starts from a glycerone phosphate (dihydroxyacetone phosphate) produced in glycolysis. The glycerone phosphate is transformed into an sn-glycerol 3-phosphate (glycerol 3 phosphate) by NADPH-driven glycerol-3-phosphate dehydrogenase. sn-Glycerol 3-phosphate is transformed to a 1-acyl-sn-glycerol 3-phosphate (lysophosphatidic acid). This can be achieved by an sn-glycerol-3-phosphate acyltransferase that interacts either with a long-chain acyl-CoA or with an acyl-[acp]. The 1-acyl-sn-glycerol 3-phosphate is transformed into a 1,2-diacyl-sn-glycerol 3-phosphate (phosphatidic acid) through a 1-acylglycerol-3-phosphate O-acyltransferase. This compound is then converted into a CPD-diacylglycerol through a CTP phosphatidate cytididyltransferase. CPD-diacylglycerol can be transformed either into an L-1-phosphatidylserine or an L-1-phosphatidylglycerol-phosphate through a phosphatidylserine synthase or a phosphatidylglycerophosphate synthase, respectively. The L-1-phosphatidylserine transforms into L-1-phosphatidylethanolamine through a phosphatidylserine decarboxylase. On the other hand, L-1-phosphatidylglycerol-phosphate gets transformed into an L-1-phosphatidyl-glycerol through a phosphatidylglycerophosphatase. These 2 products combine to produce a cardiolipin and an ethanolamine. The L-1 phosphatidyl-glycerol can also interact with cardiolipin synthase resulting in a glycerol and a cardiolipin.

References:
PMID 19047519